Triacylglycerol Degradation TG(20:0/18:2(9Z,12Z)/16:0) (SMP0013521, PW014385)

Organism: Arabidopsis thaliana
Category: Metabolite Pathway / Metabolic

Summary
In higher plants, the primary seed storage reserve is triacylglycerol rather than carbohydrates. Thus, triacylglycerol degradation is an important pathway from which plants obtain energy for growth. First, triacylglycerol lipase, an enzyme localized to the oil body (storage vacuole) membrane, catalyzes the conversion of a triglyceride into a 1,2-diglyceride. Second, the predicted enzyme diglyceride lipase (coloured orange in the image) is theorized to catalyze the conversion of a 1,2-diglyceride iinto a 2-acylglycerol. Third, a 2-acylglycerol is spontaneously converted into a 1-monoglyceride. Fourth, acylhydrolase catalyzes the conversion of a 1-monoglyceride into glycerol. Fifth, glycerol kinase catalyzes the conversion of glycerol into glycerol 3-phosphate. Sixth, glycerol-3-phosphate dehydrogenase (coloured dark green in the image), localized to the mitochondrial inner membrane, catalyzes the conversion of glycerol 3-phosphate into glycerone phosphate.

Proteins
glycerol kinase (NHO1, Q9M8L4); acylhydrolase (DSEL, O49523); glycerol 3-phosphate transporter (?, Z0Z000); glycerol-3-phosphate dehydrogenase (SDP6, Q9SS48); diglyceride lipase (?, Z0Z000); triacylglycerol lipase (SDP1, Q9LZA6)

Metabolites
Adenosine diphosphate; Adenosine triphosphate; Arachidic acid; DG(20:0/18:2(9Z,12Z)/0:0); Glycerol; Glycerol 3-phosphate; Glycerone phosphate; Hydrogen Ion; Linoleic acid; MG(0:0/18:2(9Z,12Z)/0:0); MG(18:2(9Z,12Z)/0:0/0:0); Palmitic acid; TG(20:0/18:2(9Z,12Z)/16:0); Water; an electron-transfer quinone; electron-transfer quinol

Reactions
1. Water + TG(20:0/18:2(9Z,12Z)/16:0) => Palmitic acid + Hydrogen Ion + DG(20:0/18:2(9Z,12Z)/0:0); catalysed by triacylglycerol lipase (SDP1); EC 3.1.1.3
2. Water + DG(20:0/18:2(9Z,12Z)/0:0) => Arachidic acid + Hydrogen Ion + MG(0:0/18:2(9Z,12Z)/0:0); catalysed by diglyceride lipase (?); EC 3.1.1.34/3.1.1.79
3. MG(0:0/18:2(9Z,12Z)/0:0) => MG(18:2(9Z,12Z)/0:0/0:0); spontaneous
4. Water + MG(18:2(9Z,12Z)/0:0/0:0) => Glycerol + Linoleic acid + Hydrogen Ion; catalysed by acylhydrolase (DSEL); EC 3.1.1.23
5. Glycerol + Adenosine triphosphate <=> Adenosine diphosphate + Hydrogen Ion + Glycerol 3-phosphate; catalysed by glycerol kinase (NHO1); EC 2.7.1.30
6. Transport: Glycerol 3-phosphate [Cytosol] => Glycerol 3-phosphate [Mitochondrial Inner Membrane]; transporter: glycerol 3-phosphate transporter (?)
7. Glycerol 3-phosphate + an electron-transfer quinone => Glycerone phosphate + electron-transfer quinol; catalysed by glycerol-3-phosphate dehydrogenase (SDP6); EC 1.1.5.3

Linked pathways
diacylglycerol and triacylglycerol biosynthesis via TG(20:0/18:2(9Z,12Z)/16:0)

References
PMID 22303259, PMID 21477884, PMID 14756771, PMID 12586344, PMID 11130712, PMID 27862469, PMID 11130713